A KEGG organism pathway
Organism: Borreliella kurtenbachii (Prokaryotes > Bacteria > Spirochaetota > Borreliella)
Derived from the reference map by orthology, which does not show that the pathway is active here.
Only part of this genome's gene assignments is listed here.

Reaction sequence 1 (genes listed for only part of it)
1. Pantothenate => D-4'-Phosphopantothenate. Reaction R03018.
2. D-4'-Phosphopantothenate => (R)-4'-Phosphopantothenoyl-L-cysteine. CTP + D-4'-Phosphopantothenate + L-Cysteine <=> CMP + Diphosphate + (R)-4'-Phosphopantothenoyl-L-cysteine (R04231, EC 6.3.2.5). Catalysed by phosphopantothenoylcysteine decarboxylase / phosphopantothenate---cysteine ligase: coaBC (QIA22_04670).
3. (R)-4'-Phosphopantothenoyl-L-cysteine => Pantetheine 4'-phosphate. (R)-4'-Phosphopantothenoyl-L-cysteine <=> Pantetheine 4'-phosphate + CO2 (R03269, EC 4.1.1.36). Catalysed by phosphopantothenoylcysteine decarboxylase / phosphopantothenate---cysteine ligase: coaBC.
4. Pantetheine 4'-phosphate => Dephospho-CoA. ATP + Pantetheine 4'-phosphate <=> Diphosphate + Dephospho-CoA (R03035, EC 2.7.7.3). Catalysed by pantetheine-phosphate adenylyltransferase: coaD (QIA22_04100).
5. Dephospho-CoA => CoA. ATP + Dephospho-CoA <=> ADP + CoA (R00130, EC 2.7.1.24). Catalysed by dephospho-CoA kinase: coaE (QIA22_03290).

Reaction sequence 2 (genes listed for only part of it)
1. UMP <=> UDP. ATP + UMP <=> ADP + UDP (R00158, EC 2.7.4.22). Catalysed by uridylate kinase: pyrH (QIA22_03415).
2. UDP <=> UTP. Reaction R00156.
3. UTP => CTP. ATP + UTP + Ammonia <=> ADP + Orthophosphate + CTP (R00571, EC 6.3.4.2). Catalysed by CTP synthase: pyrG (QIA22_03435). Alternatively: ATP + UTP + L-Glutamine + H2O <=> ADP + Orthophosphate + CTP + L-Glutamate (R00573, EC 6.3.4.2). Catalysed by CTP synthase: pyrG.
4. CTP <=> CDP. Reaction R00570.

Further reactions
L-Glutamate => L-Glutamyl-tRNA(Glu). tRNA(Glu) + L-Glutamate + ATP <=> L-Glutamyl-tRNA(Glu) + Diphosphate + AMP (R05578, EC 6.1.1.17). Catalysed by glutamyl-tRNA synthetase: gltX (QIA22_02395).
Nicotinate D-ribonucleotide => Deamino-NAD+. ATP + Nicotinate D-ribonucleotide <=> Diphosphate + Deamino-NAD+ (R03005, EC 2.7.7.18). Catalysed by nicotinate-nucleotide adenylyltransferase: nadD (QIA22_04515).
Deamino-NAD+ => NAD+. ATP + Deamino-NAD+ + L-Glutamine + H2O <=> AMP + Diphosphate + NAD+ + L-Glutamate (R00257, EC 6.3.5.1). Catalysed by NAD+ synthase (glutamine-hydrolysing): nadE (QIA22_03165).
D-Fructose 6-phosphate => D-Mannose 6-phosphate. D-Mannose 6-phosphate <=> D-Fructose 6-phosphate (R00772, EC 5.3.1.8). Catalysed by mannose-6-phosphate isomerase: manA (QIA22_02580).
AMP => ADP. ATP + AMP <=> 2 ADP (R00127, EC 2.7.4.3). Catalysed by adenylate kinase: QIA22_02625.
Tetrahydrofolate => 5,10-Methylenetetrahydrofolate. 5,10-Methylenetetrahydrofolate + Glycine + H2O <=> Tetrahydrofolate + L-Serine (R00945, EC 2.1.2.1). Catalysed by glycine hydroxymethyltransferase: glyA (QIA22_03565).
L-Methionine => S-Adenosyl-L-methionine. Orthophosphate + Diphosphate + S-Adenosyl-L-methionine <=> ATP + L-Methionine + H2O (R00177, EC 2.5.1.6). Catalysed by S-adenosylmethionine synthetase: metK (QIA22_02415).

The pathway described above: Biosynthesis of cofactors - Borreliella kurtenbachii
KEGG pathway bku01240
Class: Pathway map

Modules complete in this genome
Coenzyme A biosynthesis, pantothenate => CoA (M00120)
